103817.8 (emmamglass/ProbioticsAndWomensHealth): genome-scale metabolic model of Janibacter terrae
File 103817.8.sbml in the GitHub repository emmamglass/ProbioticsAndWomensHealth.

The model has 1407 reactions, 1532 metabolites and 1231 genes. Metabolites by compartment: cytosol 1486, extracellular 46.
The model file names no subsystems; reactions are grouped by the subsystem or pathway that their identifiers have in BiGG, VMH, KEGG or MetaCyc, so a group may be only a fragment of its pathway.

Subsystems (reactions, genes):
- Reactions with no subsystem: 115, 159
- Purine metabolism: 85, 101
- Pyrimidine metabolism: 70, 56
- Porphyrin and chlorophyll metabolism: 49, 57
- Exchange and demand reactions: 47, 0
- Transport: 42, 0
- Fatty acid biosynthesis: 41, 36
- Glycine, serine and threonine metabolism: 34, 50
- Arginine and proline metabolism: 31, 42
- Cysteine and methionine metabolism: 28, 34
- Glycolysis / Gluconeogenesis: 27, 55
- Phenylalanine metabolism: 24, 50
- Ubiquinone and other terpenoid-quinone biosynthesis: 23, 29
- Valine, leucine and isoleucine degradation: 21, 47
- Alanine, aspartate and glutamate metabolism: 21, 30
- Metabolism of xenobiotics by cytochrome P450: 21, 10
- Glycerophospholipid metabolism: 21, 23
- Fatty acid elongation: 19, 23
- Biosynthesis of 12-, 14- and 16-membered macrolides: 19, 2
- Valine, leucine and isoleucine biosynthesis: 18, 13
- Phenylalanine, tyrosine and tryptophan biosynthesis: 17, 26
- Histidine metabolism: 17, 23
- Nicotinate and nicotinamide metabolism: 17, 22
- Pentose phosphate pathway: 16, 20
- Tryptophan metabolism: 16, 21
- One carbon pool by folate: 15, 16
- Terpenoid backbone biosynthesis: 15, 12
- Benzoate degradation: 15, 27
- Tyrosine metabolism: 15, 13
- Amino sugar and nucleotide sugar metabolism: 13, 14
- Glyoxylate and dicarboxylate metabolism: 13, 36
- Pantothenate and CoA biosynthesis: 13, 15
- Starch and sucrose metabolism: 13, 23
- Pyruvate metabolism: 13, 31
- Citrate cycle (TCA cycle): 13, 16
- Steroid hormone biosynthesis: 13, 3
- Fatty Acid Degradation: 12, 52
- Vitamin B6 metabolism: 12, 7
- Folate biosynthesis: 12, 20
- Methane metabolism: 11, 13
- Lysine biosynthesis: 11, 24
- Aminobenzoate degradation: 11, 14
- Drug metabolism - other enzymes: 11, 15
- Steroid biosynthesis: 11, 2
- Thiamine metabolism: 10, 16
- Riboflavin metabolism: 10, 12
- Glutathione metabolism: 9, 14
- Limonene and pinene degradation: 8, 18
- beta-Alanine metabolism: 8, 31
- Selenocompound metabolism: 8, 26
- Glycerolipid metabolism: 8, 20
- Streptomycin biosynthesis: 8, 13
- Fructose and mannose metabolism: 8, 13
- Drug metabolism - cytochrome P450: 8, 12
- Peptidoglycan biosynthesis: 8, 11
- Lipopolysaccharide biosynthesis: 8, 6
- Geraniol degradation: 7, 13
- Inositol phosphate metabolism: 7, 10
- Sulfur metabolism: 7, 12
- Chlorocyclohexane and chlorobenzene degradation: 7, 9
- Butanoate metabolism: 7, 7
- Arachidonic acid metabolism: 6, 3
- Chloroalkane and chloroalkene degradation: 6, 11
- Steroid degradation: 6, 8
- Xylene degradation: 6, 7
- Propanoate metabolism: 6, 7
- alpha-Linolenic acid metabolism: 6, 4
- Glucosinolate biosynthesis: 6, 1
- Nitrogen metabolism: 5, 12
- Biosynthesis of unsaturated fatty acids: 5, 16
- Carotenoid biosynthesis: 5, 4
- Lysine degradation: 5, 6
- Pentose and glucuronate interconversions: 5, 5
- Galactose metabolism: 5, 10
- Biotin metabolism: 5, 7
- Naphthalene degradation: 5, 7
- Synthesis and degradation of ketone bodies: 4, 7
- Toluene degradation: 4, 9
- D-Glutamine and D-glutamate metabolism: 4, 6
- C5-Branched dibasic acid metabolism: 4, 4
- fatty acid beta-oxidation II (peroxisome): 3, 22
- Styrene degradation: 3, 9
- Sphingolipid metabolism: 3, 3
- Cyanoamino acid metabolism: 3, 4
- Taurine and hypotaurine metabolism: 3, 3
- Retinol metabolism: 3, 7
- Nitrotoluene degradation: 3, 1
- Puromycin biosynthesis: 3, 2
- phytyl diphosphate biosynthesis: 3, 1
- N-Glycan biosynthesis: 2, 5
- Aminoacyl-tRNA biosynthesis: 2, 4
- D-Alanine metabolism: 2, 2
- Primary bile acid biosynthesis: 2, 3
- Biosynthesis of type II polyketide products: 2, 2
- molybdenum cofactor biosynthesis: 2, 7
- Phenylpropanoid biosynthesis: 2, 4
- Ascorbate and aldarate metabolism: 2, 3
- Fluorobenzoate degradation: 2, 4
- Caprolactam degradation: 2, 4
- D-Arginine and D-ornithine metabolism: 2, 1
- Penicillin and cephalosporin biosynthesis: 2, 5
- Carbon fixation in photosynthetic organisms: 2, 2
- capsaicin biosynthesis: 2, 0
- unsaturated, even numbered fatty acid beta-oxidation: 1, 8
- Carbon fixation pathways in prokaryotes: 1, 1
- enterobacterial common antigen biosynthesis: 1, 3
- beta-alanine biosynthesis II: 1, 3
- pyruvate fermentation to acetate and lactate I: 1, 12
- superpathway of cytosolic glycolysis (plants), pyruvate dehydrogenase and TCA cycle: 1, 9
- Biosynthesis of vancomycin group antibiotics: 1, 1
- sulfide oxidation III (persulfide dioxygenase): 1, 1
- base-degraded thiamine salvage: 1, 2
- Butirosin and neomycin biosynthesis: 1, 3
- rebeccamycin biosynthesis: 1, 1
- Ether lipid metabolism: 1, 1
- methanol oxidation to carbon dioxide: 1, 2
- acetyl-CoA fermentation to butanoate II: 1, 2
- Biosynthesis of type II polyketide backbone: 1, 1
- Dioxin degradation: 1, 1
- Polycyclic aromatic hydrocarbon degradation: 1, 1
- gallate degradation II: 1, 1
- Bisphenol degradation: 1, 2
- citrate lyase activation: 1, 1
- superpathway of seleno-compound metabolism: 1, 2
- Biosynthesis of ansamycins: 1, 1
- Lipoic acid metabolism: 1, 1
- Tropane, piperidine and pyridine alkaloid biosynthesis: 1, 1
- Polyketide sugar unit biosynthesis: 1, 1
- Phosphonate and phosphinate metabolism: 1, 1
- Ethylbenzene degradation: 1, 2
- cyanate degradation: 1, 1
- mevalonate pathway II (archaea): 1, 0
- 9-decynoate biosynthesis: 1, 0
- L-methionine biosynthesis IV (archaea): 1, 0
- L-lysine biosynthesis I: 1, 0
- rubber biosynthesis: 1, 0
- iron reduction and absorption: 1, 0
- poly(ribitol phosphate) wall teichoic acid biosynthesis I (B. subtilis): 1, 0
- Monoterpenoid biosynthesis: 1, 0
- nitrogen fixation I (ferredoxin): 1, 0

Biomass reaction Biomass Reaction: 0.4 Protein biosynthesis + 0.15 RNA transcription + 0.05 DNA replication + 0.05 Lipid + 0.2 Cell Wall polymer + 0.2 Cofactor Pool + 20 H2O + 20 ATP => Biomass + 20 ADP + 20 Phosphate